One subsystem of 658086.0 (lanl/friendlyNets), a genome-scale metabolic model of Lachnospiraceae bacterium 3_1_57FAA_CT1: 8 reactions and 12 genes.
The model file names no subsystems; reactions are grouped by the subsystem or pathway that their identifiers have in BiGG, VMH, KEGG or MetaCyc, so a group may be only a fragment of its pathway.

1. (3R)-3-Hydroxybutanoyl-CoA hydro-lyase, EC 4.2.1.55
   (R)-3-Hydroxybutanoyl-CoA ⇌ Crotonyl-CoA + H2O  (cytosol)
   Genes: EGN32831.1

2. (R)-Glycerate:NAD+ oxidoreductase, EC 1.1.1.60
   NAD + Glycerate ⇌ Tartronate semialdehyde + NADH + H+  (cytosol)
   Genes: EGN35661.1 or EGN32855.1

3. (R)-Glycerate:NADP+ oxidoreductase, EC 1.1.1.60
   NADP + Glycerate ⇌ NADPH + H+ + Tartronate semialdehyde  (cytosol)
   Genes: EGN35661.1 or EGN32855.1

4. (R,R)-tartrate hydro-lyase (oxaloacetate-forming), EC 4.2.1.32
   Tartrate → H2O + Oxaloacetate  (cytosol)
   Genes: EGN47493.1 or EGN47494.1

5. hydrogen-peroxide:hydrogen-peroxide oxidoreductase, EC 1.11.1.21, 1.11.1.6
   2 H2O + O2 → 2 H2O2  (cytosol)
   Genes: EGN44032.1

6. 4-hydroxy-2-oxoglutarate glyoxylate-lyase (pyruvate-forming), EC 4.1.3.16, 4.1.3.42
   4-Hydroxy-2-oxoglutarate ⇌ Pyruvate + Glyoxalate  (cytosol)
   Genes: (EGN41709.1 or EGN30762.1) and (EGN41709.1 or EGN30762.1)

7. glyoxylate carboxy-lyase (dimerizing; tartronate-semialdehyde-forming), EC 4.1.1.47
   2 Glyoxalate + H+ → CO2 + Tartronate semialdehyde  (cytosol)
   Genes: EGN35674.1

8. 2-Phosphoglycolate phosphohydrolase, EC 3.1.3.18
   2-Phosphoglycolate + H2O → Glycolate + Phosphate  (cytosol)
   Genes: EGN35650.1 or EGN35649.1 or EGN41755.1

Subsystem: Glyoxylate and dicarboxylate metabolism